One subsystem of AGORA2 Salmonella enterica subsp enterica serovar Enteritidis str 18569, a genome-scale metabolic model of Salmonella enterica subsp enterica serovar Enteritidis str 18569, version 2.01: 217 reactions and 111 genes.

1. Demand for ATP, Cytosolic
   ATP + H2O -> ADP + H+ + phosphate  (cytosol)
   MetaNetX MNXR892

2. DNA replication
   -> DNA replication  (cytosol)
   Genes: (WP_000072047.1 or SEE18569_RS00020) and SEE18569_RS03260 and SEE18569_RS22150 and SEE18569_RS21420 and SEE18569_RS06455 and (SEE18569_RS12170 or WP_000513597.1) and (WP_000059095.1 or SEE18569_RS00005) and SEE18569_RS03295 and unknown genes and SEE18569_RS09390 and unknown genes and (WP_001680274.1 or SEE18569_RS07270) and SEE18569_RS20690 and unknown gene and SEE18569_RS15845 and SEE18569_RS16610 and unknown gene and (WP_000918865.1 or SEE18569_RS03110) and SEE18569_RS17795 and unknown gene and SEE18569_RS00010

3. Protein biosynthesis
   -> Protein biosynthesis  (cytosol)
   Genes: SEE18569_RS02100 and SEE18569_RS02025 and SEE18569_RS01995 and SEE18569_RS02670 and SEE18569_RS22665 and SEE18569_RS01965 and SEE18569_RS00885 and SEE18569_RS14495 and SEE18569_RS02085 and SEE18569_RS21130 and SEE18569_RS02090 and SEE18569_RS02005 and SEE18569_RS02455 and SEE18569_RS19675 and SEE18569_RS19995 and (SEE18569_RS02075 or SEE18569_RS16680) and SEE18569_RS10140 and unknown gene and SEE18569_RS02015 and SEE18569_RS16350 and SEE18569_RS01985 and (SEE18569_RS16685 or SEE18569_RS21415) and SEE18569_RS02000 and SEE18569_RS02040 and SEE18569_RS03115 and SEE18569_RS01990 and SEE18569_RS02775 and SEE18569_RS10145 and SEE18569_RS02010 and SEE18569_RS02035 and SEE18569_RS09340 and SEE18569_RS15835 and SEE18569_RS01935 and SEE18569_RS02460 and SEE18569_RS02045 and SEE18569_RS00525 and SEE18569_RS01975 and SEE18569_RS10135 and SEE18569_RS05980 and SEE18569_RS02080 and SEE18569_RS10700 and SEE18569_RS03980 and SEE18569_RS17770 and SEE18569_RS01970 and SEE18569_RS13310 and SEE18569_RS02055 and SEE18569_RS05485 and SEE18569_RS01980 and SEE18569_RS02665 and SEE18569_RS10150 and SEE18569_RS17870 and unknown gene and SEE18569_RS02065 and SEE18569_RS00890 and SEE18569_RS02020 and (SEE18569_RS19465 or SEE18569_RS01770) and SEE18569_RS02050 and SEE18569_RS06520 and SEE18569_RS18770 and SEE18569_RS20000 and SEE18569_RS10125 and SEE18569_RS20010 and unknown gene and SEE18569_RS21135 and SEE18569_RS05500 and (SEE18569_RS02135 or WP_001285173.1) and SEE18569_RS02030 and SEE18569_RS13270 and SEE18569_RS18755 and SEE18569_RS00520 and SEE18569_RS14315 and unknown gene and SEE18569_RS01930 and SEE18569_RS02060 and SEE18569_RS05090 and SEE18569_RS21125 and SEE18569_RS07805

4. RNA transcription
   -> RNA transcription  (cytosol)
   Genes: unknown gene and SEE18569_RS21115 and SEE18569_RS05495 and SEE18569_RS03145 and unknown gene and SEE18569_RS21120 and SEE18569_RS02095 and (WP_000239725.1 or SEE18569_RS22660) and SEE18569_RS06730 and (SEE18569_RS02755 or WP_001031038.1) and unknown gene and SEE18569_RS05685 and (SEE18569_RS03105 or WP_001120159.1)

Boundary reactions, cytosol, leaves the system: 4-Hydroxy-benzyl alcohol; 5-deoxyribose; 5-Methylthio-D-ribose; S-Adenosyl-4-methylthio-2-oxobutanoate; Hydroquinone; Sodium; Biotin; 5-Deoxyadenosine; [ThiS protein].

Boundary reactions, cytosol, both ways: 4,5-dihydroxy-2,3-pentanedione; Produced biomass; Peptidoglycan polymer (n-1 subunits); 5,6-Dimethylbenzimidazole; Sulfur; Thiocarboxy-[ThiS protein].

Boundary reactions, extracellular space, both ways: (S)-propane-1,2-diol; 1,5-Diaminopentane; 2-Dehydro-3-deoxy-D-gluconate; 2-Demethylmenaquinone 8; (3,4-dihydroxyphenyl)acetate; L-dopa; 3-Hydroxyphenylacetate; 4-Aminobutanoate; (4-hydroxyphenyl)acetaldehyde; 5-Aminosalicylic Acid (Mesalamine); 5-Fluorouracil; 7-Aminoclonazepam; chenodeoxycholate; Acetate; N-Acetyl-5-Aminosalicylic Acid; Acetaldehyde; N-acetyl-D-glucosamine; N-Acetylisoniazid; N-acetylneuraminate; Adenine; Adenosylcobalamin; 2-Oxoglutarate; D-alanine; L-alanine; L-alanyl-L-aspartate; L-alanyl-L-glutamine; L-alanyl-L-glutamate; L-alanylglycine; L-alanyl-L-histidine; L-alanyl-L-leucine; L-alanyl-L-threonine; Allantoin; 7-Amino Nitrozepam; D-Arabinose; L-arabinose; Arabinotriose; Arbutin; L-arginine; L-aspartate; (R)-3-hydroxybutyrate; benzoate; Benzamide; calcium(2+); Cob(I)alamin; Cob(II)alamin; Cadmium; L-cysteinylglycine; Chloramphenicol; Cholate; Citrate; Chloride; Carbon dioxide; Co2+; L-Carnitine; cytosine; crotonobetaine; Cu2+; L-cysteine; Clonazepam; deoxycholic acid; Gemcitabine; 2,2-Difluorodeoxyuridine; glycochenodeoxycholate; Dimethyl sulfide; Dimethyl sulfoxide; Dopamine; 2-deoxy-D-ribose; Ethanolamine; Ethanol; 5-Fluorocytosine; Fe2+; Fe3+; Ferrichrome; Formate; D-Fructose; L-Fucose 1-phosphate; L-fucose; Fumarate; D-Glucose 6-phosphate; D-Galactose; D-Galactarate; D-Galactonate; galactitol; D-Galacturonate; D-Glucosamine; gamma-butyrobetaine; glycolaldehyde; glycocholate; D-glucose; D-gluconate; D-glucarate(2-); D-glucuronate; L-glutamine; L-glutamate; Glycine; Glycyl-L-asparagine; Glycyl-L-aspartate; glycine betaine; Glycerol; Glycerol 3-phosphate; Gly-Cys; Glycyl-L-glutamine; Glycyl-L-glutamate; Glycylleucine; Glycyl-L-methionine; Glycylphenylalanine; Glycylproline; Glycyl-L-tyrosine; proton; Water; Hydrogen sulfide; Hexadecanoate (n-C16:0); Hg2+; L-histidine; Hypoxanthine; L-Idonate; L-isoleucine; Isoniazid; potassium; D-lactate; L-lactate; L-leucine; L-lysine; L-malate; Maltose; Maltohexaose; maltotriose; D-Mannose; D-Mannose 6-phosphate; mannotriose (beta-1,4); Melibiose; methanol; D-Methionine; L-methionine; L-methionyl-L-alanine; L-methionine-R-sulfoxide; L-Methionine Sulfoxide; magnesium; Mn2+; D-Mannitol; Menaquinone 8; Sodium; Nitrosochloramphenicol; Ammonium; nickel; NMN; Nitrite; Nitrate; Nitrazepam, Benzalin, Neozepam; O2.

Boundary reactions, extracellular space, both ways: Oxaloacetate; octadecanoate (n-C18:0); Ornithine; oxalate(2-); Lead; p-Cresol; L-phenylalanine; Protoheme; hydrogenphosphate; Pimelate; (R)-Pantothenate; Propionate; Diphosphate; Phenylpropanoate; L-proline; Putrescine; Pyruvate; D-ribose; L-Rhamnose; Salicin; D-glucitol; selenate; selenite; D-serine; L-serine; Siroheme; sulfate; Spermidine; Succinate; Sucrose; Taurine; taurocholate; taurochenodeoxycholate; Taurodeoxycholic acid; Thiamin; L-threonine; trimethylamine; Trimethylamine N-oxide; Trehalose; L-tryptophan; thiosulfate(2-); tetradecanoate (n-C14:0); L-tyrosine; uracil; L-valine; Xanthine; aldehydo-D-xylose; Zinc.

Genes: WP_000072047.1, SEE18569_RS00020, SEE18569_RS03260, SEE18569_RS22150, SEE18569_RS21420, SEE18569_RS06455, SEE18569_RS12170, WP_000513597.1, WP_000059095.1, SEE18569_RS00005, SEE18569_RS03295, SEE18569_RS09390, WP_001680274.1, SEE18569_RS07270, SEE18569_RS20690, SEE18569_RS15845, SEE18569_RS16610, WP_000918865.1, SEE18569_RS03110, SEE18569_RS17795, SEE18569_RS00010, SEE18569_RS02100, SEE18569_RS02025, SEE18569_RS01995, SEE18569_RS02670, SEE18569_RS22665, SEE18569_RS01965, SEE18569_RS00885, SEE18569_RS14495, SEE18569_RS02085, SEE18569_RS21130, SEE18569_RS02090, SEE18569_RS02005, SEE18569_RS02455, SEE18569_RS19675, SEE18569_RS19995, SEE18569_RS02075, SEE18569_RS16680, SEE18569_RS10140, SEE18569_RS02015, SEE18569_RS16350, SEE18569_RS01985, SEE18569_RS16685, SEE18569_RS21415, SEE18569_RS02000, SEE18569_RS02040, SEE18569_RS03115, SEE18569_RS01990, SEE18569_RS02775, SEE18569_RS10145, SEE18569_RS02010, SEE18569_RS02035, SEE18569_RS09340, SEE18569_RS15835, SEE18569_RS01935, SEE18569_RS02460, SEE18569_RS02045, SEE18569_RS00525, SEE18569_RS01975, SEE18569_RS10135, SEE18569_RS05980, SEE18569_RS02080, SEE18569_RS10700, SEE18569_RS03980, SEE18569_RS17770, SEE18569_RS01970, SEE18569_RS13310, SEE18569_RS02055, SEE18569_RS05485, SEE18569_RS01980, SEE18569_RS02665, SEE18569_RS10150, SEE18569_RS17870, SEE18569_RS02065, SEE18569_RS00890, SEE18569_RS02020, SEE18569_RS19465, SEE18569_RS01770, SEE18569_RS02050, SEE18569_RS06520, SEE18569_RS18770, SEE18569_RS20000, SEE18569_RS10125, SEE18569_RS20010, SEE18569_RS21135, SEE18569_RS05500, SEE18569_RS02135, WP_001285173.1, SEE18569_RS02030, SEE18569_RS13270, SEE18569_RS18755, SEE18569_RS00520, SEE18569_RS14315, SEE18569_RS01930, SEE18569_RS02060, SEE18569_RS05090, SEE18569_RS21125, SEE18569_RS07805, SEE18569_RS21115, SEE18569_RS05495, SEE18569_RS03145, SEE18569_RS21120, SEE18569_RS02095, WP_000239725.1, SEE18569_RS22660, SEE18569_RS06730, SEE18569_RS02755, WP_001031038.1, SEE18569_RS05685, SEE18569_RS03105, WP_001120159.1

Subsystem: Exchange/demand reaction